A KEGG organism pathway
Organism: Thermoanaerobacter wiegelii (Prokaryotes > Bacteria > Clostridia > Thermoanaerobacter)
Derived from the reference map by orthology, which does not show that the pathway is active here.

Reactions:
- 2-Hydroxymuconate <=> gamma-Oxalocrotonate (R03966, EC 5.3.2.6). Catalysed by 4-oxalocrotonate tautomerase: Thewi_0120.
- Acetaldehyde => Acetyl-CoA. Acetaldehyde + CoA + NAD+ <=> Acetyl-CoA + NADH + H+ (R00228, EC 1.2.1.10). Catalysed by acetaldehyde dehydrogenase / alcohol dehydrogenase: Thewi_2535.
- 2-Hydroxy-5-methyl-cis,cis-muconate <=> 2-Oxo-5-methyl-cis-muconate (R05389, EC 5.3.2.6). Catalysed by 4-oxalocrotonate tautomerase: Thewi_0120.
- 1-Hydroxymethylnaphthalene => 1-Naphthaldehyde. 1-Hydroxymethylnaphthalene + NAD+ <=> 1-Naphthaldehyde + NADH + H+ (R06917, EC 1.1.1.1). Catalysed by acetaldehyde dehydrogenase / alcohol dehydrogenase: Thewi_2535.
- (2-Naphthyl)methanol => 2-Naphthaldehyde. (2-Naphthyl)methanol + NAD+ <=> 2-Naphthaldehyde + NADH + H+ (R06927, EC 1.1.1.1). Catalysed by acetaldehyde dehydrogenase / alcohol dehydrogenase: Thewi_2535.

Name of this pathway: Degradation of aromatic compounds - Thermoanaerobacter wiegelii
KEGG pathway twi01220
Class: Pathway map

Microorganisms are known to be capable of degrading diverse chemical substances including man-made chemicals in the environment that are mostly aromatic compounds. This diagram illustrates combination patterns of reaction modules for biodegradation of aromatic compounds, consisting of three main types of ring dihydroxylation modules, followed by meta- or ortho-cleavage modules, together with an optional preprocessing module for converting methyl group to carboxyl group on the aromatic ring.
